Plant polysaccharide degradation in Enterococcus faecalis ERV85
Subsystem of AGORA2 Enterococcus faecalis ERV85, a genome-scale metabolic model of Enterococcus faecalis ERV85, version 2.01. It holds 5 reactions and 3 genes.

- Apigenin 7-O-beta-D-glucoside + UDP-apiose <=> Apigenin 7-O-[beta-D-apiosyl-(1->2)-beta-D-glucoside] + proton + UDP in the cytosol. UDP-apiose:apigenin 7-O-beta-D-glucoside 2-O-beta-D-apiofuranosyltransferase, encoded by HMPREF1342_RS06545.
- Digalacturonate + Water <=> 2 D-Galacturonate in the cytosol. Digalacturonate hydrolase, encoded by WP_002382265.1 or HMPREF1342_RS08765.
- 2 Water + Kestose (2 fru, 1 glc inulin-type fructo-oligosaccharide) => 2 D-Fructose + D-glucose in the extracellular space. Beta-2-1 fructan degradation, extracellular (EC 3.2.1.65), no gene assigned.
- 4 Water + Kestopentaose (4 fru, 1 glc inulin-type fructo-oligosaccharide) => 4 D-Fructose + D-glucose in the extracellular space. Beta-2-1 fructan degradation, extracellular (EC 3.2.1.65), no gene assigned.
- 3 Water + Kestotetraose (3 fru, 1 glc inulin-type fructo-oligosaccharide) => 3 D-Fructose + D-glucose in the extracellular space. Beta-2-1 fructan degradation, extracellular (EC 3.2.1.65), no gene assigned.

Genes: HMPREF1342_RS06545, WP_002382265.1, HMPREF1342_RS08765